Cardiolipin Biosynthesis CL(i-14:0/i-16:0/a-21:0/i-12:0)[rac] (SMP0517295)

Organism: Mus musculus
Category: Metabolite Pathway / Metabolic

Summary
Cardiolipin (CL) is an important component of the inner mitochondrial membrane where it constitutes about 20% of the total lipid composition. It is essential for the optimal function of numerous enzymes that are involved in mitochondrial energy metabolism (Wikipedia). Cardiolipin biosynthesis occurs mainly in the mitochondria, but there also exists an alternative synthesis route for CDP-diacylglycerol that takes place in the endoplasmic reticulum. This second route may supplement this pathway. All membrane-localized enzymes are coloured dark green in the image. First, dihydroxyacetone phosphate (or glycerone phosphate) from glycolysis is used by the cytosolic enzyme glycerol-3-phosphate dehydrogenase [NAD(+)] to synthesize sn-glycerol 3-phosphate. Second, the mitochondrial outer membrane enzyme glycerol-3-phosphate acyltransferase esterifies an acyl-group to the sn-1 position of sn-glycerol 3-phosphate to form 1-acyl-sn-glycerol 3-phosphate (lysophosphatidic acid or LPA). Third, the enzyme 1-acyl-sn-glycerol-3-phosphate acyltransferase converts LPA into phosphatidic acid (PA or 1,2-diacyl-sn-glycerol 3-phosphate) by esterifying an acyl-group to the sn-2 position of the glycerol backbone. PA is then transferred to the inner mitochondrial membrane to continue cardiolipin synthesis. Fourth, magnesium-dependent phosphatidate cytidylyltransferase catalyzes the conversion of PA into CDP-diacylglycerol. Fifth, CDP-diacylglycerol--glycerol-3-phosphate 3-phosphatidyltransferase synthesizes phosphatidylglycerophosphate (PGP). Sixth, phosphatidylglycerophosphatase and protein-tyrosine phosphatase dephosphorylates PGP to form phosphatidylglycerol (PG). Last, cardiolipin synthase catalyzes the synthesis of cardiolipin by transferring a phosphatidyl group from a second CDP-diacylglycerol to PG. It requires a divalent metal cation cofactor.

Reactions among these elements
1. Dihydroxyacetone phosphate + NADH => Glycerol 3-phosphate + NAD; enzyme: Glycerol-3-phosphate dehydrogenase [NAD(+)], cytoplasmic (Gpd1)
2. Isotetradecanoyl-CoA + Glycerol 3-phosphate => Coenzyme A + LysoPA(i-14:0/0:0); enzyme: Glycerol-3-phosphate acyltransferase
3. LysoPA(i-14:0/0:0) + Isohexadecanoyl-CoA => PA(i-14:0/i-16:0) + Coenzyme A; enzyme: 1-Acyl-sn-glycerol-3-phosphate acyltransferase epsilon
4. Cytidine triphosphate + PA(i-14:0/i-16:0) => Pyrophosphate + CDP-DG(i-14:0/i-16:0); enzyme: Phosphatidate cytidylyltransferase 2
5. CDP-DG(i-14:0/i-16:0) + Glycerol 3-phosphate => PGP(i-14:0/i-16:0) + Cytidine monophosphate; enzyme: CDP-diacylglycerol--glycerol-3-phosphate 3-phosphatidyltransferase, mitochondrial

Proteins
Glycerol-3-phosphate dehydrogenase [NAD(+)], cytoplasmic (Gpd1, P13707); Glycerol-3-phosphate dehydrogenase [NAD(+)], cytoplasmic (Gpd1, Q5DTS5); 1-Acyl-sn-glycerol-3-phosphate acyltransferase epsilon (Agpat5, Q9D1E8); 1-acyl-sn-glycerol-3-phosphate acyltransferase epsilon (Agpat5, Q8CGN6); Phosphatidate cytidylyltransferase 2 (Cds2, Q99L43); Phosphatidate cytidylyltransferase 2 (Cds2, Q6NSU1); CDP-diacylglycerol--glycerol-3-phosphate 3-phosphatidyltransferase, mitochondrial (Pgs1, Q8BHF7); CDP-diacylglycerol--glycerol-3-phosphate 3-phosphatidyltransferase, mitochondrial (Pgs1, Q8R4R7); Phosphatidylglycerophosphatase and protein-tyrosine phosphatase 1 (Ptpmt1, Q66GT5); Phosphatidylglycerophosphatase and protein-tyrosine phosphatase 1 (Ptpmt1, Q9D622); Glycerol-3-phosphate acyltransferase; Cardiolipin synthase

Genes in the diagram
Gpam, Crls1

Metabolites
CDP-DG(a-21:0/i-12:0); CDP-DG(i-14:0/i-16:0); Coenzyme A; Cytidine monophosphate; Cytidine triphosphate; Dihydroxyacetone phosphate; Glycerol 3-phosphate; Hydrogen Ion; Isohexadecanoyl-CoA; Isotetradecanoyl-CoA; LysoPA(i-14:0/0:0); NAD; NADH; PA(i-14:0/i-16:0); PG(16:0/16:0); PGP(i-14:0/i-16:0); Phosphate; Pyrophosphate; Water

References
PMID 3027100, PMID 3755721, PMID 3015943, PMID 1721057, PMID 16682971, PMID 16141072